C_symbiosum (DriesClose/Validation-PaRMMoSaHN): bile acid 7beta-dehydroxylation
Organism: an organism or community that the file does not name
8 reactions and 6 genes.

- NAD + Lithocholate ⇌ H+ + NADH + 3-Oxo-5beta-cholanate in the cytosol. 3alpha-Hydroxy-5beta-cholanate:NAD+ oxidoreductase (EC 1.1.1.52), encoded by NOEMGP_04060 or NOEMGP_14435. KEGG R04139; MetaNetX MNXR108682.
- NAD + Cholate ⇌ H+ + NADH + (5beta,7alpha,12alpha)-7,12-dihydroxy-3-oxocholan-24-oate in the cytosol. 3,7,12-trioxo-5beta-cholanate dehydrogenase (EC 1.1.1.52), encoded by NOEMGP_04060 or NOEMGP_14435.
- H+ + NADH + 12alpha-Hydroxy-3-oxochola-4,6-dienoate → NAD + 12-alpha-hydroxy-3 oxochol-4-enoate in the cytosol. 3-dehydro-bile acid Δ4,6-reductase (EC 1.3.1.116), encoded by NOEMGP_05295 or NOEMGP_14020.
- H+ + NADH + 12-alpha-hydroxy-3 oxochol-4-enoate → NAD + (5beta,12alpha)-12-hydroxy-3-oxocholan-24-oate in the cytosol. rxn43871_c0 (EC 1.3.1.114), encoded by NOEMGP_02280 or NOEMGP_03270.
- NAD + Deoxycholate ⇌ H+ + NADH + (5beta,12alpha)-12-hydroxy-3-oxocholan-24-oate in the cytosol. 3alpha-hydroxycholanate dehydrogenase (NAD+) utilizing DCA, encoded by NOEMGP_04060 or NOEMGP_14435.
- NAD [cytosol] + Cholate [extracellular space] ⇌ H+ [cytosol] + NADH [cytosol] + (5beta,7alpha,12alpha)-7,12-dihydroxy-3-oxocholan-24-oate [extracellular space]. 3-alpha hydroxysteroid dehydrogenase, NAD+ dependent (EC 1.1.1.52), encoded by NOEMGP_04060 or NOEMGP_14435.
- H+ + NADH + 3-oxochol-4,6-dienoate-c0 → NAD + 3-oxochol-4-en-24-oate-c0 in the cytosol. 3-dehydro-bile acid Δ4,6-reductase (EC 1.3.1.116), encoded by NOEMGP_05295 or NOEMGP_14020.
- H+ + NADH + 3-oxochol-4-en-24-oate-c0 → NAD + 3-Oxo-5beta-cholanate in the cytosol. 3-dehydro-bile acid Δ4,6-reductase (EC 1.3.1.114), encoded by NOEMGP_02280 or NOEMGP_03270.

Genes: NOEMGP_04060, NOEMGP_14435, NOEMGP_05295, NOEMGP_14020, NOEMGP_02280, NOEMGP_03270